Reactions with no subsystem in Ralstonia solanacearum (strain GMI1000) (part 6 of 6)
Subsystem of Path2Models BMID000000141032, a genome-scale metabolic model of Ralstonia solanacearum (strain GMI1000). It holds 836 reactions and 581 genes.

688. RXN-13908
   10-formyltetrahydrofolate-4a-carbinolamine: C20H21N7O8 <=> q-10-formyldihydrofolate: C20H19N7O7 + H2O  (intracellular)
   Genes: MetaCyc_GCVU_3417_MONOMER

689. MNXR22956_i, EC 4.2.1.17
   a cis-2-enoyl-CoA + H2O <=> a (3R)-3-hydroxyacyl-CoA  (intracellular)
   Genes: MetaCyc_GCVU_3538_MONOMER or MetaCyc_GCVU_3728_MONOMER or MetaCyc_GCVU_4151_MONOMER or MetaCyc_GCVU_4152_MONOMER or MetaCyc_GCVU_4175_MONOMER or MetaCyc_GCVU_268_MONOMER or MetaCyc_GCVU_305_MONOMER or MetaCyc_GCVU_478_MONOMER or MetaCyc_GCVU_1319_MONOMER or MetaCyc_GCVU_2050_MONOMER or MetaCyc_GCVU_2920_MONOMER or MetaCyc_GCVU_2921_MONOMER

690. citrate hydroxymutase, EC 4.2.1.3
   isocitrate(3-) <=> citrate  (intracellular)
   Genes: RSc2003 or RSp0120 or RSp0330 or RSp0332
   KEGG R01324

691. 3-isopropylmalate dehydratase, EC 4.2.1.33
   (2S)-2-isopropylmalate(2-) <=> (2R,3S)-3-isopropylmalate(2-)  (intracellular)
   Genes: RSc1990 or RSc1989 or MetaCyc_GCVU_2025_MONOMER or MetaCyc_GCVU_2026_MONOMER
   KEGG R10170

692. MNXR20792_i
   (S)-4,5-dihydroxypentane-2,3-dione <=> (2S,4S)-2-methyl-2,4-dihydroxydihydrofuran-3-one  (intracellular)

693. MNXR20794_i
   H2O + (2S,4S)-2-methyl-2,4-dihydroxydihydrofuran-3-one <=> (2S,4S)-2-methyl-2,3,3,4-tetrahydroxytetrahydrofuran  (intracellular)

694. MNXR63002_i
   2-Hydroxy-2,4-pentadienoate <=> (3Z)-2-oxopent-3-enoate  (intracellular)

695. MNXR24096_i, EC 1.14.13.105
   H(+) + 3-isopropenyl-6-oxoheptanoate <=> 7-hydroxy-4-isopropenyl-7-methyloxepan-2-one  (intracellular)

696. MNXR62124_i
   (S)-4,5-dihydroxypentane-2,3-dione <=> (2R,4S)-2-methyl-2,4-dihydroxydihydrofuran-3-one  (intracellular)

697. MNXR62125_i
   H2O + (2R,4S)-2-methyl-2,4-dihydroxydihydrofuran-3-one <=> (2R,4S)-2-methyltetrahydrofuran-2,3,3,4-tetrol  (intracellular)

698. MNXR63184_i
   2-acylglycerol <=> a monoacylglycerol  (intracellular)

699. MNXR37313_i
   beta-D-glucose 1-phosphate(2-) <=> alpha-D-glucose 1-phosphate(2-)  (intracellular)

700. MNXR37050_i, EC 2.4.1.20
   beta-D-glucose + alpha-D-glucose 1-phosphate(2-) <=> beta-cellobiose + phosphate  (intracellular)

701. MNXR36908_i, EC 3.2.1.176, 3.2.1.91
   H2O + cellodextrin <=> beta-cellobiose  (intracellular)
   Genes: MetaCyc_GCVU_4087_MONOMER

702. MNXR62577_i, EC 3.2.1.-, 3.2.1.91
   H2O + maltotetraose <=> 2 beta-cellobiose  (intracellular)
   Genes: MetaCyc_GCVU_4087_MONOMER

703. MNXR37051_i, EC 2.4.1.49
   cellodextrin + phosphate <=> a 1,4-β-D-glucan + alpha-D-glucose 1-phosphate(2-)  (intracellular)

704. D-Glucose-1-phosphate phosphohydrolase, EC 3.1.3.10
   H2O + alpha-D-glucose 1-phosphate(2-) <=> D-glucopyranose + phosphate  (intracellular)
   KEGG R00304

705. MNXR62565_i, EC 3.2.1.-
   starch + H2O <=> D-glucopyranose + linear maltodextrin + beta-maltose  (intracellular)
   Genes: MetaCyc_GCVU_3744_MONOMER

706. MNXR61690_i, EC 3.2.1.141
   alpha,alpha-trehalose + linear maltodextrin <=> a maltooligosyl-trehalose  (intracellular)
   Genes: MetaCyc_GCVU_3744_MONOMER

707. MNXR61837_i, EC 5.4.99.15
   linear maltodextrin <=> a maltooligosyl-trehalose  (intracellular)
   Genes: MetaCyc_GCVU_3738_MONOMER

708. MNXR63227_i, EC 3.2.1.68
   H2O + glycogen <=> linear maltodextrin  (intracellular)

709. MNXR62566_i, EC 2.4.1.25
   linear maltodextrin + alpha-D-glucose <=> linear maltodextrin + beta-maltose  (intracellular)
   Genes: MetaCyc_GCVU_3739_MONOMER

710. 1,4-alpha-D-Glucan:orthophosphate alpha-D-glucosyltransferase, EC 2.4.1.1
   linear maltodextrin + phosphate <=> linear maltodextrin + alpha-D-glucose 1-phosphate(2-)  (intracellular)
   Genes: MetaCyc_GCVU_407_MONOMER
   KEGG R01821, R06050

711. MNXR63885_i, EC 2.4.1.1
   phosphate + alpha-D-glucose <=> alpha-D-glucose 1-phosphate(2-) + alpha-D-glucose  (intracellular)
   Genes: MetaCyc_GCVU_407_MONOMER

712. MNXR61734_i, EC 3.2.1.1, 3.2.1.98
   H2O + alpha-D-glucose <=> alpha-maltohexaose + alpha-D-glucose  (intracellular)
   Genes: MetaCyc_GCVU_3744_MONOMER

713. MNXR61869_i, EC 3.2.1.1
   H2O + alpha-D-glucose <=> alpha-maltopentaose + alpha-D-glucose  (intracellular)
   Genes: MetaCyc_GCVU_3744_MONOMER

714. MNXR39720_i, EC 3.2.1.20
   H2O + alpha-maltotriose <=> beta-maltose + alpha-D-glucose  (intracellular)

715. MNXR61672_i, EC 3.2.1.1
   starch + H2O <=> glucose + beta-maltose  (intracellular)
   Genes: MetaCyc_GCVU_3744_MONOMER

716. MNXR39730_i, EC 2.4.1.25
   beta-D-glucose + alpha-maltotetraose <=> alpha-maltotriose + beta-maltose  (intracellular)
   Genes: MetaCyc_GCVU_3739_MONOMER

717. MNXR62592_i, EC 2.4.1.25
   alpha-maltotriose + glucan <=> D-glucopyranose + glucan  (intracellular)
   Genes: MetaCyc_GCVU_3739_MONOMER

718. MNXR39737_i, EC 2.4.1.1
   alpha-maltotriose + alpha-D-glucose 1-phosphate(2-) <=> alpha-maltotetraose + phosphate  (intracellular)
   Genes: MetaCyc_GCVU_407_MONOMER

719. MNXR63884_i, EC 3.2.1.33
   H2O + limit dextrin <=> alpha-maltotetraose + a debranched limit dextrin  (intracellular)

720. MNXR19762_i, EC 3.2.1.33
   beta-D-glucose + a debranched limit dextrin <=> a limit dextrin with short branches + H2O  (intracellular)

721. MNXR63669_i, EC 2.4.1.25
   limit dextrin <=> a limit dextrin with short branches  (intracellular)
   Genes: MetaCyc_GCVU_3739_MONOMER

722. MNXR37839_i, EC 2.4.1.1
   alpha-D-glucose 1-phosphate(2-) <=> a debranched limit dextrin + phosphate  (intracellular)
   Genes: MetaCyc_GCVU_407_MONOMER

723. MNXR37145_i, EC 2.4.1.1
   alpha-maltotetraose + alpha-D-glucose 1-phosphate(2-) <=> glycogen + phosphate  (intracellular)
   Genes: MetaCyc_GCVU_407_MONOMER

724. MNXR22897_i, EC 2.4.1.18
   glycogen <=> a glucosylated glycogenin  (intracellular)
   Genes: MetaCyc_GCVU_3742_MONOMER

725. MNXR61970_i, EC 2.4.1.18
   alpha-D-glucose <=> glycogen  (intracellular)
   Genes: MetaCyc_GCVU_3742_MONOMER

726. MNXR61973_i, EC 2.4.1.1
   limit dextrin + alpha-D-glucose 1-phosphate(2-) <=> glycogen + phosphate  (intracellular)
   Genes: MetaCyc_GCVU_407_MONOMER

727. MNXR13851_i, EC 3.2.1.28
   beta-D-glucose + alpha-D-glucose <=> alpha,alpha-trehalose + H2O  (intracellular)
   Genes: MetaCyc_GCVU_3781_MONOMER

728. MNXR61972_i, EC 2.4.1.21
   ADP + alpha-D-glucose <=> ADP-D-glucose + alpha-D-glucose  (intracellular)
   Genes: MetaCyc_GCVU_3745_MONOMER

729. MNXR63373_i, EC 2.4.1.18
   alpha-D-glucose <=> starch  (intracellular)
   Genes: MetaCyc_GCVU_3742_MONOMER

730. MNXR22478_i, EC 3.2.1.1
   starch + H2O <=> a large-branched glucan  (intracellular)
   Genes: MetaCyc_GCVU_3744_MONOMER

731. MNXR22483_i, EC 2.4.1.25
   a long-linear glucan + alpha-D-glucose <=> a short glucan  (intracellular)
   Genes: MetaCyc_GCVU_3739_MONOMER

732. MNXR22480_i, EC 3.2.1.1
   H2O + a long-linear glucan <=> a short glucan  (intracellular)
   Genes: MetaCyc_GCVU_3744_MONOMER

733. MNXR37560_i, EC 2.4.1.1
   a linear malto-oligosaccharide + phosphate <=> a linear malto-oligosaccharide + alpha-D-glucose 1-phosphate(2-)  (intracellular)
   Genes: MetaCyc_GCVU_407_MONOMER

734. MNXR37629_i, EC 2.4.1.1
   a long-linear glucan + phosphate <=> a long-linear glucan + alpha-D-glucose 1-phosphate(2-)  (intracellular)
   Genes: MetaCyc_GCVU_407_MONOMER

735. MNXR22400_i
   cyclic- 3,4-O-oxalyl-L-threonate <=> cyclic-2,3-O-oxalyl-L-threonate  (intracellular)

736. MNXR22398_i
   2,3-diketogulonate <=> 2-carboxy-L-xylonolactone  (intracellular)

737. MNXR22399_i
   H2O + 2-carboxy-L-xylonolactone <=> H(+) + 2-carboxy-L-threo-pentonate  (intracellular)

738. MNXR48354_i, EC 5.4.99.12
   a tRNA pseudouridine38-40 <=> a tRNA uridine38-40  (intracellular)
   Genes: MetaCyc_GCVU_2021_MONOMER

739. MNXR1986_i, EC 3.1.2.2, 3.1.2.20
   H2O + myristoyl-CoA(4-) <=> H(+) + CoA + myristate  (intracellular)
   Genes: MetaCyc_GCVU_1922_MONOMER

740. MNXR1985_i, EC 2.3.1.16, 3.1.2.2, 3.1.2.20
   H2O + lauroyl-CoA(4-) <=> H(+) + CoA + laurate  (intracellular)

741. N-(6-aminohexanoyl)-6-aminohexanoate amidohydrolase, EC 3.5.1.46
   H2O + N-(6-aminohexanoyl)-6-aminohexanoic acid zwitterion <=> 2 6-aminohexanoic acid zwitterion  (intracellular)
   Genes: MetaCyc_GCVU_1799_MONOMER
   KEGG R00059

742. MNXR56429_i, EC 3.1.3.3
   H(+) + serine zwitterion + phosphate <=> H(+) + O-phosphonatooxyserine(2-) + H2O  (intracellular)
   Genes: MetaCyc_GCVU_1672_MONOMER

743. MNXR20334_i
   CoA + an apo aryl-carrier protein + APO-ENTB <=> ENTB-CPLX + a holo aryl-carrier protein + adenosine 3',5'-bisphosphate  (intracellular)
   Genes: MetaCyc_GCVU_3666_MONOMER

744. MNXR21150_i
   CoA + VC0771-MONOMER <=> CPLX-7944 + adenosine 3',5'-bisphosphate  (intracellular)
   Genes: MetaCyc_GCVU_3666_MONOMER

745. MNXR61477_i, EC 3.8.1.10, 3.8.1.2
   H2O + an (S)-2-haloacid <=> (R)-2-hydroxyacid + halide  (intracellular)
   Genes: MetaCyc_GCVU_1384_MONOMER

746. MNXR37147_i, EC 3.8.1.3
   glycolate + halide <=> a haloacetate + H2O  (intracellular)
   Genes: MetaCyc_GCVU_257_MONOMER

747. MNXR9339_i, EC 3.1.3.73
   H2O + adenosylcobalamin 5'-phosphate <=> adenosylcobalamin + phosphate  (intracellular)

748. MNXR19906_i, EC 3.4.21.88
   cleaved repressor LexA <=> repressor LexA  (intracellular)
   Genes: MetaCyc_GCVU_1326_MONOMER

749. MNXR61951_i, EC 2.4.1.-
   H(+) + dTDP + alpha-D-FucNAc4-(1->4)-beta-D-ManNAcA-(1->4)-D-GlcNAc-undecaprenyl diphosphate <=> beta-D-ManNAcA-(1->4)-alpha-D-GlcNAc-1-diphospho-ditrans,octacis-undecaprenol + dTDP-4-acetamido-4,6-dideoxy-D-galactose  (intracellular)

750. MNXR23467_i
   H2O + O-carbamoyl-deacetylcephalosporin C <=> 2 H(+) + 7-α-hydroxy-O-carbamoyl-deacetylcephalosporin C  (intracellular)

751. MNXR62226_i, EC 4.1.2.25
   glycolaldehyde + 2-amino-6-(hydroxymethyl)-7,8-dihydropteridin-4-ol <=> 7,8-dihydromonapterin  (intracellular)
   Genes: MetaCyc_GCVU_3553_MONOMER or MetaCyc_GCVU_1115_MONOMER

752. MNXR63890_i, EC 3.2.1.52
   N-acetyl-beta-D-glucosamine + 1,6-anhydro-N-acetyl-beta-muramate <=> N-acetyl-β-D-glucosamine(anhydrous)-N-acetylmuramate + H2O  (intracellular)
   Genes: MetaCyc_GCVU_1075_MONOMER

753. MNXR24228_i, EC 3.5.1.28
   GlcNAc-1,6-anhMurNAc-L-Ala-γ-D-Glu-DAP-D-Ala + H2O <=> N-acetyl-β-D-glucosamine(anhydrous)-N-acetylmuramate + L-alanyl-gamma-D-glutamyl-meso-diaminopimelate-D-alanine  (intracellular)
   Genes: MetaCyc_GCVU_2848_MONOMER or MetaCyc_GCVU_1830_MONOMER or MetaCyc_GCVU_2581_MONOMER

754. MNXR26737_i, EC 3.4.17.13
   H2O + L-alanyl-gamma-D-glutamyl-meso-diaminopimelate-D-alanine <=> L-alanyl-gamma-D-glutamyl-meso-diaminopimelate + D-alanine zwitterion  (intracellular)
   Genes: MetaCyc_GCVU_1479_MONOMER

755. MNXR19855_i, EC 3.4.17.13
   D-alanine zwitterion + N-Acetyl-D-glucosaminyl-N-acetylmuramoyl-L-Ala-D-glutamyl-6-carboxy-L-lysine <=> N-Acetyl-D-glucosaminyl-N-acetylmuramoyl-L-Ala-D-glutamyl-6-carboxy-L-lysyl-D-alanine + H2O  (intracellular)
   Genes: MetaCyc_GCVU_1479_MONOMER

756. MNXR62358_i, EC 3.4.16.4
   H(+) + a peptidoglycan with D,D cross-link (E. faecium) + 4 D-alanine zwitterion + Undecaprenyl diphosphate <=> 2 a peptidoglycan dimer (E. faeciums) + 3 H2O  (intracellular)
   Genes: MetaCyc_GCVU_587_MONOMER or MetaCyc_GCVU_328_MONOMER

757. MNXR62348_i, EC 3.4.16.4
   a peptidoglycan dimer (meso-diaminopimelate containing) + 2 H2O <=> a peptidoglycan with D,D cross-links (meso-diaminopimelate containing) + 2 D-alanine zwitterion + Undecaprenyl diphosphate  (intracellular)
   Genes: MetaCyc_GCVU_587_MONOMER or MetaCyc_GCVU_328_MONOMER

758. MNXR62278_i, EC 3.4.16.4
   H(+) + a peptidoglycan with D,D cross-link (S. aureus) + 4 D-alanine zwitterion + Undecaprenyl diphosphate <=> 2 a peptidoglycan dimer (S. aureus) + 3 H2O  (intracellular)
   Genes: MetaCyc_GCVU_587_MONOMER or MetaCyc_GCVU_328_MONOMER

759. MNXR19851_i, EC 3.4.16.4
   D-alanine zwitterion + a N-acetylglucosamine--N-acetylmuramyl-(tetrapeptide) pyrophosphoryl-undecaprenol <=> a lipid II + H2O  (intracellular)
   Genes: MetaCyc_GCVU_587_MONOMER or MetaCyc_GCVU_328_MONOMER

760. MNXR21182_i
   4 H2O + 2 a peptidoglycan dimer (mycobacteria) <=> H(+) + a peptidoglycan with D,D cross-links (mycobacteria) + 4 D-alanine zwitterion + ω, mono-trans,octa-cis-decaprenyl diphosphate  (intracellular)

761. MNXR21372_i, EC 2.4.1.-
   H(+) + ω, mono-trans,octa-cis-decaprenyl diphosphate + a peptidoglycan dimer (mycobacteria) <=> 2 N-acetylglucosamine--N-acetylmuramyl-(pentapeptide) pyrophosphoryl-decaprenol  (intracellular)

762. MNXR21181_i
   4 H2O + 2 a peptidoglycan dimer (mycobacteria) <=> H(+) + a peptidoglycan with L,D cross-links (mycobacteria) + 4 D-alanine zwitterion + ω, mono-trans,octa-cis-decaprenyl diphosphate  (intracellular)

763. UDP-N-acetylmuramoyl-L-alanyl-D-glutamyl-6-carboxy-L-lysyl-D-alanyl-D-alanine carboxypeptidase, EC 3.4.17.8
   D-alanine zwitterion + UDP-N-acetylmuramoyl-L-alanyl-D-glutamyl-meso-2,6-diaminoheptanedioate-D-alanine(4-) <=> UDP-N-acetylmuramoyl-L-alanyl-D-glutamyl-6-carboxy-L-lysyl-D-alanyl-D-alanine + H2O  (intracellular)
   Genes: MetaCyc_GCVU_587_MONOMER
   KEGG R08850

764. MNXR35070_i, EC 3.4.17.14
   D-alanine zwitterion + UDP-N-acetylmuramoyl-L-alanyl-γ-D-glutamyl-L-lysyl-D-alanine <=> UDP-N-acetylmuramoyl-L-alanyl-gamma-D-glutamyl-L-lysyl-D-alanyl-D-alanine(3-) + H2O  (intracellular)
   Genes: MetaCyc_GCVU_587_MONOMER

765. MNXR61525_i, EC 2.4.1.129
   undecaprenyldiphosphonato-N-acetyl-(N-acetylglucosaminyl)muramoyl-L-alanyl-gamma-D-glutamyl-L-lysyl-D-alanyl-D-alanine + peptidoglycan <=> peptidoglycan + Undecaprenyl diphosphate  (intracellular)

766. MNXR61699_i, EC 3.2.1.17
   H2O + peptidoglycan <=> N-acetyl-D-glucosamine + a peptidoglycan with cleaved N-acetyl-glucosamine  (intracellular)
   Genes: MetaCyc_GCVU_889_MONOMER or MetaCyc_GCVU_3252_MONOMER

767. MNXR62645_i, EC 3.2.1.52
   H2O + beta-D-GlcpNAc-(1->4)-beta-D-GlcpNAc-(1->4)-beta-D-GlcpNAc <=> N-acetyl-D-glucosamine + N,N'-diacetylchitobiose  (intracellular)
   Genes: MetaCyc_GCVU_1075_MONOMER

768. MNXR63920_i, EC 2.4.1.129
   H(+) + a peptidoglycan dimer (meso-diaminopimelate containing) + Undecaprenyl diphosphate <=> 2 N-acetylmuramoyl-L-alanyl-D-glutamyl-meso-2,6-diaminopimelyl-D-alanyl-D-alanine-diphosphoundecaprenyl-N-acetylglucosamine  (intracellular)
   Genes: MetaCyc_GCVU_2818_MONOMER

769. MNXR62415_i, EC 3.2.1.52
   H2O + an N-acetyl-D-galactosalaminyl-[glycoprotein] <=> Polysaccharide + N-acetyl-beta-D-galactosamine  (intracellular)
   Genes: MetaCyc_GCVU_1075_MONOMER

770. MNXR61712_i, EC 3.2.1.52
   an N-acetyl-β-D-hexosaminide + H2O <=> an N-acetyl-β-D-hexosamine + A  (intracellular)
   Genes: MetaCyc_GCVU_1075_MONOMER

771. MNXR2316_i, EC 6.3.3.2
   (6R)-5,10-methenyltetrahydrofolate + ADP + phosphate <=> (6S)-5-formyltetrahydrofolate(2-) + ATP  (intracellular)

772. MNXR20028_i, EC 4.2.99.18
   a 3'-terminal unsaturated sugar + a 5'-phosphopolynucleotide <=> a DNA containing abasic site  (intracellular)
   Genes: MetaCyc_GCVU_1012_MONOMER

773. MNXR24138_i, EC 4.2.99.18
   a DNA containing a apyrimidinic site <=> a damaged DNA pyrimidine  (intracellular)
   Genes: MetaCyc_GCVU_1012_MONOMER

774. D-glycero-beta-D-manno-heptose-7-phosphate aldose-ketose-isomerase, EC 5.3.1.28
   sedoheptulose 7-phosphate(2-) <=> D-glycero-D-manno-heptose 7-phosphate  (intracellular)
   KEGG R09768

775. MNXR58824_i, EC 2.7.1.167
   H(+) + D-glycero-beta-D-manno-heptose 1,7-bisphosphate + ADP <=> D-glycero-D-manno-heptose 7-phosphate + ATP  (intracellular)

776. MNXR20621_i, EC 1.11.1.7
   2 H2O + 2 a phenoxyl radical of a phenolic donor <=> a phenolic donor + hydrogen peroxide  (intracellular)
   Genes: MetaCyc_GCVU_759_MONOMER

777. MNXR19655_i, EC 3.1.22.4
   DNA combined with exogenous DNA to form a recombinational junction <=> resolution of recombinational junction formation of two intact strands  (intracellular)
   Genes: MetaCyc_GCVU_502_MONOMER or MetaCyc_GCVU_505_MONOMER

778. MNXR24139_i, EC 3.2.2.23
   an AP(apurinic or apyrimidinic) site created by glycosylic bond cleavage <=> a damaged DNA (purine or pyrimidine)  (intracellular)
   Genes: MetaCyc_GCVU_401_MONOMER

779. MNXR62606_i, EC 3.1.1.29
   H2O + Asn-tRNA(Asn) <=> 2 H(+) + L-asparagine zwitterion + tRNA(Asn)  (intracellular)
   Genes: MetaCyc_GCVU_394_MONOMER

780. MNXR20632_i, EC 2.7.11.5
   a phosphorylated isocitrate dehydrogenase + ADP <=> an isocitrate dehydrogenase + ATP  (intracellular)
   Genes: MetaCyc_GCVU_279_MONOMER

781. beta-Lactamhydrolase, EC 3.5.2.6
   beta-lactam + H2O <=> a substituted β-amino acid  (intracellular)
   Genes: MetaCyc_GCVU_3533_MONOMER or MetaCyc_GCVU_259_MONOMER
   KEGG R03743

782. R02857, EC 3.8.1.3
   H(+) + glycolate + fluoride <=> fluoroacetate + H2O  (intracellular)
   Genes: MetaCyc_GCVU_257_MONOMER
   KEGG R02857

783. MNXR22554_i, EC 3.5.3.1
   H(+) + urea + L-canaline <=> L-canavanine + H2O  (intracellular)
   Genes: MetaCyc_GCVU_159_MONOMER

784. MNXR62578_i, EC 3.2.1.-
   maltotetraose <=> cellulose + H2O  (intracellular)

785. MNXR49662_i, EC 3.2.1.4
   cellodextrin <=> cellulose + H2O  (intracellular)
   Genes: MetaCyc_GCVU_824_MONOMER or MetaCyc_GCVU_3665_MONOMER

786. MNXR24324_i, EC 3.1.13.1
   AMP + RNase II substrate with no poly-A tail <=> RNase II poly-A substrate mRNA  (intracellular)
   Genes: MetaCyc_GCVU_2236_MONOMER or MetaCyc_GCVU_5173_MONOMER

787. MNXR24434_i, EC 3.1.3.12
   trehalose-trans-methoxy-mono-mycolate + phosphate <=> 6-O-trans-methoxy-mycolyl-trehalose-6-phosphate + H2O  (intracellular)
   Genes: MetaCyc_GCVU_4613_MONOMER

788. MNXR24433_i, EC 3.1.3.12
   trehalose-cis-methoxy-mono-mycolate + phosphate <=> 6-O-cis-methoxy-mycolyl-trehalose-6-phosphate + H2O  (intracellular)
   Genes: MetaCyc_GCVU_4613_MONOMER

789. MNXR24436_i, EC 3.1.3.12
   trehalose-trans-keto-mono-mycolate + phosphate <=> 6-O-trans-keto-mycolyl-trehalose-6-phosphate + H2O  (intracellular)
   Genes: MetaCyc_GCVU_4613_MONOMER

790. MNXR24432_i, EC 3.1.3.12
   alpha,alpha'-trehalose 6-mycolate + phosphate <=> 6-O-mycolyl-trehalose-6-phosphate + H2O  (intracellular)
   Genes: MetaCyc_GCVU_4613_MONOMER

791. MNXR24435_i, EC 3.1.3.12
   trehalose-cis-keto-mono-mycolate + phosphate <=> 6-O-cis-keto-mycolyl-trehalose-6-phosphate + H2O  (intracellular)
   Genes: MetaCyc_GCVU_4613_MONOMER

792. MNXR20666_i, EC 3.1.3.48
   H2O + a protein-L-tyrosine phosphate <=> a [protein]-L-tyrosine + phosphate  (intracellular)
   Genes: MetaCyc_GCVU_4528_MONOMER

793. MNXR24216_i, EC 3.2.2.20
   3-methyladenine + a DNA containing a purinic site <=> a DNA with alkylated adenine + H2O  (intracellular)
   Genes: MetaCyc_GCVU_4170_MONOMER

794. MNXR2850_i, EC 5.3.1.12
   D-galacturonate <=> D-tagaturonate  (intracellular)

795. MNXR62102_i, EC 2.5.1.17
   ATP + cob(I)yrinate a,c-diamide <=> adenosylcob(III)yrinate a,c-diamide + triphosphate(4-)  (intracellular)
   Genes: MetaCyc_GCVU_4120_MONOMER

796. MNXR62032_i, EC 5.1.99.1
   (S)-methylmalonyl-CoA <=> (R)-methylmalonyl-CoA  (intracellular)

797. MNXR5372_i, EC 2.7.1.17
   H(+) + D-xylulose 5-phosphate(2-) + ADP <=> ATP + D-xylulose  (intracellular)

798. MNXR61838_i, EC 5.99.1.3
   ATP + double-stranded DNA <=> a negatively supercoiled DNA + ADP + phosphate  (intracellular)
   Genes: MetaCyc_GCVU_907_MONOMER or MetaCyc_GCVU_3501_MONOMER

799. MNXR20040_i, EC 5.99.1.2
   a negatively supercoiled DNA <=> a relaxed DNA  (intracellular)
   Genes: MetaCyc_GCVU_983_MONOMER or MetaCyc_GCVU_985_MONOMER or MetaCyc_GCVU_66_MONOMER

800. RXN-14006
   S-methyl-5-thio-D-ribulose 1-phosphate(2-) <=> 1-methylthio-xylulose 5-phosphate: C6H11O7PS  (intracellular)

801. MNXR12826_i, EC 3.4.17.11
   H2O + folate <=> 4-\{[(2-amino-4-hydroxypteridin-6-yl)methyl]amino\}benzoate + glutamate(1-)  (intracellular)
   Genes: MetaCyc_GCVU_3776_MONOMER or MetaCyc_GCVU_3152_MONOMER

802. MNXR20038_i, EC 5.3.4.1
   a protein with correct disulfide bonds <=> a protein with incorrect disulfide bonds  (intracellular)
   Genes: MetaCyc_GCVU_4402_MONOMER or MetaCyc_GCVU_2940_MONOMER

803. MNXR20037_i, EC 5.3.3.14
   a cis-Δ3-decenoyl-[acp] <=> a trans-Δ2-decenoyl-[acp]  (intracellular)

804. MNXR20822_i, EC 2.3.1.-
   a (R)-3-hydroxycerotoyl-[acp] <=> a trans-hexacos-2-enoyl-[acp] + H2O  (intracellular)

805. MNXR24206_i, EC 2.7.7.-
   an insertion sequence element IS30 <=> an insertion sequence IS30 with integrated transposon  (intracellular)
   Genes: MetaCyc_GCVU_4092_MONOMER or MetaCyc_GCVU_4422_MONOMER or MetaCyc_GCVU_4812_MONOMER or MetaCyc_GCVU_4842_MONOMER or MetaCyc_GCVU_4845_MONOMER or MetaCyc_GCVU_899_MONOMER or MetaCyc_GCVU_1576_MONOMER or MetaCyc_GCVU_1789_MONOMER or MetaCyc_GCVU_1876_MONOMER or MetaCyc_GCVU_1877_MONOMER or MetaCyc_GCVU_2353_MONOMER or MetaCyc_GCVU_2354_MONOMER or MetaCyc_GCVU_2682_MONOMER or MetaCyc_GCVU_3239_MONOMER or MetaCyc_GCVU_3259_MONOMER or MetaCyc_GCVU_3281_MONOMER or MetaCyc_GCVU_3412_MONOMER

806. MNXR62919_i, EC 3.1.3.27
   H2O + phosphatidylglycerophosphate (1-octadecenoyl(9Z), 2-palmitoyl) <=> phosphate + 1-18:1-2-16:0-phosphatidylglycerol  (intracellular)

807. MNXR63871_i
   ADP + single-stranded DNA + phosphate <=> a supercoiled duplex DNA + ATP  (intracellular)
   Genes: MetaCyc_GCVU_4785_MONOMER or MetaCyc_GCVU_1333_MONOMER or MetaCyc_GCVU_2753_MONOMER or MetaCyc_GCVU_3074_MONOMER

808. MNXR24217_i, EC 3.2.1.-
   a peptidoglycan polymer <=> a peptidoglycan polymer with GlcNAc end + a peptidoglycan polymer with 1,6-anhydromuropeptide end  (intracellular)
   Genes: MetaCyc_GCVU_89_MONOMER or MetaCyc_GCVU_924_MONOMER or MetaCyc_GCVU_2924_MONOMER

809. MNXR56026_i, EC 6.3.2.-
   H(+) + UDP-N-acetylmuramoyl-L-alanyl-D-gamma-glutamyl-meso-2,6-diaminoheptanedioate(4-) + ADP + phosphate <=> ATP + UDP-N-acetyl-alpha-D-muramate + L-Ala-D-Glu-meso-A2pm  (intracellular)
   Genes: MetaCyc_GCVU_2824_MONOMER

810. MNXR24544_i, EC 2.3.1.-
   a (R)-3-hydroxylignoceroyl-[acp] <=> a trans-tetracos-2-enoyl-[acp] + H2O  (intracellular)

811. MNXR24494_i, EC 2.3.1.-
   a (R)-3-hydroxyarachidoyl-[acp] <=> a trans-eicos-2-enoyl-[acp] + H2O  (intracellular)

812. MNXR22021_i, EC 3.1.1.1
   H2O + salicyl-6-hydroxy-2-cyclohexene-on-oyl <=> H(+) + salicyl alcohol + 6-hydroxy-2-cyclohexen-one-carboxylate  (intracellular)
   Genes: MetaCyc_GCVU_2635_MONOMER

813. MNXR22022_i, EC 3.1.1.1
   H2O + benzyl-6-hydroxy-2-cyclohexene-on-oyl <=> H(+) + benzyl alcohol + 6-hydroxy-2-cyclohexen-one-carboxylate  (intracellular)
   Genes: MetaCyc_GCVU_2635_MONOMER

814. MNXR61487_i, EC 2.1.1.63
   a DNA containing 6-O-methylguanine + peptidyl-cysteine <=> DNA (without 6-O-methylguanine) + a protein-S-methyl-L-cysteine  (intracellular)
   Genes: MetaCyc_GCVU_2548_MONOMER or MetaCyc_GCVU_2585_MONOMER or MetaCyc_GCVU_2608_MONOMER or MetaCyc_GCVU_2612_MONOMER

815. MNXR11325_i, EC 2.7.8.26
   H(+) + GMP(3-) + adenosylcobalamin 5'-phosphate <=> adenosylcobinamide-GDP + alpha-ribazole 5'-phosphate(2-)  (intracellular)
   Genes: MetaCyc_GCVU_2437_MONOMER

816. MNXR63873_i, EC 2.7.7.-
   single-stranded DNA <=> a short RNA Segment  (intracellular)
   Genes: MetaCyc_GCVU_2256_MONOMER

817. MNXR38077_i, EC 2.7.1.101
   H(+) + ADP + D-tagatofuranose 6-phosphate(2-) <=> ATP + keto-D-tagatose  (intracellular)
   Genes: MetaCyc_GCVU_2182_MONOMER

818. MNXR49336_i, EC 5.2.1.8
   peptidylproline (ω = 180) <=> peptidylproline (ω = 0)  (intracellular)
   Genes: MetaCyc_GCVU_1594_MONOMER or MetaCyc_GCVU_518_MONOMER or MetaCyc_GCVU_790_MONOMER or MetaCyc_GCVU_1162_MONOMER or MetaCyc_GCVU_1177_MONOMER or MetaCyc_GCVU_1178_MONOMER or MetaCyc_GCVU_1750_MONOMER or MetaCyc_GCVU_2485_MONOMER

819. MNXR24194_i, EC 5.99.1.-
   a DNA segment <=> a DNA segment in reverse orientation  (intracellular)
   Genes: MetaCyc_GCVU_554_MONOMER or MetaCyc_GCVU_897_MONOMER or MetaCyc_GCVU_1582_MONOMER or MetaCyc_GCVU_1688_MONOMER

820. MNXR49853_i, EC 3.4.-.-
   H2O + peptidoglycan D-alanyl-DAP crosslink <=> peptidoglycan tetrapeptide, glycan chain 1 + peptidoglycan tetrapeptide, glycan chain 2  (intracellular)
   Genes: MetaCyc_GCVU_1639_MONOMER

821. MNXR61645_i, EC 3.1.21.1
   double-stranded DNA <=> a 5' phosphodinucleotide + a 5'-phosphooligonucleotide  (intracellular)
   Genes: MetaCyc_GCVU_749_MONOMER

822. ATP:1,6-anhydro-N-acetylmuramate 6-phosphotransferase, EC 2.7.1.170
   H2O + 1,6-anhydro-N-acetyl-beta-muramate + ATP <=> H(+) + N-acetyl-beta-muramate 6-phosphate + ADP  (intracellular)
   Genes: MetaCyc_GCVU_497_MONOMER
   KEGG R09640

823. MNXR61653_i, EC 3.1.26.11
   H2O + a tRNA precursor <=> mature tRNA + a single-stranded oligoribonucleotide  (intracellular)
   Genes: MetaCyc_GCVU_2201_MONOMER

824. MNXR55552_i, EC 2.7.6.5
   H(+) + guanosine 3',5'-bis(diphosphate) + AMP <=> ATP + GDP(2-)  (intracellular)
   Genes: MetaCyc_GCVU_1604_MONOMER or MetaCyc_GCVU_2191_MONOMER

825. MNXR63988_i, EC 1.17.4.-
   H2O + dGDP + an oxidized NrdH glutaredoxin-like protein <=> GDP(2-) + a reduced NrdH glutaredoxin-like protein  (intracellular)

826. MNXR62119_i, EC 1.17.4.-
   CDP + an oxidized NrdH glutaredoxin-like protein <=> H2O + dCDP + a reduced NrdH glutaredoxin-like protein  (intracellular)

827. MNXR63986_i, EC 1.17.4.-
   UDP + a reduced NrdH glutaredoxin-like protein <=> H2O + dUDP + an oxidized NrdH glutaredoxin-like protein  (intracellular)

828. MNXR63987_i, EC 1.17.4.-
   H2O + dADP + an oxidized NrdH glutaredoxin-like protein <=> ADP + a reduced NrdH glutaredoxin-like protein  (intracellular)

829. BIOMASS_REACTION
   glycine + L-tyrosine zwitterion + L-aspartate(1-) + L-lysinium(1+) + L-threonine zwitterion + L-isoleucine zwitterion + L-leucine zwitterion + L-valine zwitterion + L-argininium(1+) + L-asparagine zwitterion + glutamate(1-) + L-glutamine zwitterion + L-proline + L-histidine zwitterion + L-alanine zwitterion + L-serine + L-cysteine zwitterion + L-methionine zwitterion + L-phenylalanine + L-tryptophan zwitterion + AMP + GMP(3-) + CMP + UMP(2-) + dAMP + dGMP(2-) + dCMP(2-) + dTMP + glycogen + ATP => ADP + phosphate + biomass  (biomass)

830. MNXR20341_i, EC 3.6.1.11
   H2O + long chain polyphosphate <=> long chain polyphosphate + phosphate  (intracellular)
   Genes: MetaCyc_GCVU_1564_MONOMER

831. MNXR20651_i, EC 2.7.4.1
   ATP + long chain polyphosphate <=> long chain polyphosphate + ADP  (intracellular)
   Genes: MetaCyc_GCVU_1563_MONOMER

832. MNXR63593_i, EC 1.11.1.7
   hydrogen peroxide + 2 Betanidin <=> betanidin quinone + 2 H2O + Betanidin  (intracellular)
   Genes: MetaCyc_GCVU_759_MONOMER

833. MNXR63848_i, EC 3.2.1.26
   H2O + beta-D-fructofuranoside <=> beta-D-fructofuranose + beta-D-fructofuranoside  (intracellular)
   Genes: MetaCyc_GCVU_4793_MONOMER

834. MNXR19759_i, EC 3.2.1.26
   beta-D-fructofuranose + beta-D-glucose 6-phosphate(2-) <=> sucrose 6(F)-phosphate(2-) + H2O  (intracellular)
   Genes: MetaCyc_GCVU_4793_MONOMER

835. MNXR22498_i, EC 3.2.1.15
   H2O + a homogalacturonan <=> a homogalacturonan  (intracellular)
   Genes: MetaCyc_GCVU_4337_MONOMER or MetaCyc_GCVU_4384_MONOMER

836. MNXR19827_i, EC 3.4.11.-, 3.4.11.2, 3.4.21.-
   polypeptide <=> 2 polypeptide  (intracellular)
   Genes: MetaCyc_GCVU_4107_MONOMER or MetaCyc_GCVU_1243_MONOMER or MetaCyc_GCVU_2696_MONOMER or MetaCyc_GCVU_3160_MONOMER or MetaCyc_GCVU_3199_MONOMER or MetaCyc_GCVU_2162_MONOMER